Pathway: beta-Alanine metabolism - Cedecea neteri ND14a
KEGG pathway cen00410
Organism: Cedecea neteri ND14a (Prokaryotes > Bacteria > Enterobacteria > Cedecea)
The steps and any description are KEGG's general ones. This genome's genes are matched to them by orthology.
Class: Metabolism > Metabolism of other amino acids

Reactions:
* Propenoyl-CoA <=> 3-Hydroxypropionyl-CoA. 3-Hydroxypropionyl-CoA <=> Propenoyl-CoA + H2O (R03045, EC 4.2.1.17). Catalysed by enoyl-CoA hydratase: LH86_15470; 3-hydroxyacyl-CoA dehydrogenase / enoyl-CoA hydratase / 3-hydroxybutyryl-CoA epimerase: fadJ (LH86_20475); 3-hydroxyacyl-CoA dehydrogenase / enoyl-CoA hydratase / 3-hydroxybutyryl-CoA epimerase / enoyl-CoA isomerase: fadB (LH86_06215).
* 3-Oxopropanoate => Acetyl-CoA. 3-Oxopropanoate + CoA + NAD+ <=> Acetyl-CoA + CO2 + NADH + H+ (R00705, EC 1.2.1.18, 1.2.1.27). Catalysed by malonate-semialdehyde dehydrogenase (acetylating) / methylmalonate-semialdehyde dehydrogenase: LH86_02030.
* 3-Oxopropanoate => Acetyl-CoA. 3-Oxopropanoate + CoA + NADP+ <=> Acetyl-CoA + CO2 + NADPH + H+ (R00706, EC 1.2.1.18). Catalysed by malonate-semialdehyde dehydrogenase (acetylating) / methylmalonate-semialdehyde dehydrogenase: LH86_02030.
* beta-Alanine <=> 3-Oxopropanoate. beta-Alanine + 2-Oxoglutarate <=> 3-Oxopropanoate + L-Glutamate (R00908, EC 2.6.1.19). Catalysed by 4-aminobutyrate aminotransferase: LH86_04005.
* beta-Alanine => Pantothenate. ATP + (R)-Pantoate + beta-Alanine <=> AMP + Diphosphate + Pantothenate (R02473, EC 6.3.2.1). Catalysed by pantoate--beta-alanine ligase: panC (LH86_09195).
* L-Aspartate => beta-Alanine. L-Aspartate <=> beta-Alanine + CO2 (R00489, EC 4.1.1.11). Catalysed by aspartate 1-decarboxylase: LH86_09190.
* 3-Aminopropanal => beta-Alanine. 3-Aminopropanal + NAD+ + H2O <=> beta-Alanine + NADH + H+ (R00904, EC 1.2.1.3). Catalysed by aldehyde dehydrogenase (NAD+): LH86_15290.
* Spermidine => 1,3-Diaminopropane + 4-Aminobutyraldehyde. Spermidine + Oxygen + H2O <=> 1,3-Diaminopropane + 4-Aminobutyraldehyde + Hydrogen peroxide (R01914, EC 1.5.99.6). Catalysed by spermidine dehydrogenase: LH86_20635.
* 4-Aminobutyraldehyde => 4-Aminobutanoate. 4-Aminobutyraldehyde + NAD+ + H2O <=> 4-Aminobutanoate + NADH + H+ (R02549, EC 1.2.1.19, 1.2.1.3). Catalysed by aldehyde dehydrogenase (NAD+): LH86_15290; aminobutyraldehyde dehydrogenase: LH86_15685.
* 1,3-Diaminopropane => 3-Aminopropanal. 1,3-Diaminopropane + Oxygen + H2O <=> 3-Aminopropanal + Ammonia + Hydrogen peroxide (R03139, EC 1.4.3.21). Catalysed by primary-amine oxidase: tynA (LH86_15435).
